Glycerolipid metabolism in Sorangium cellulosum So ce56
Subsystem of KBase model GCF_000067165.1, a genome-scale metabolic model of Sorangium cellulosum So ce56. It holds 4 reactions and 15 genes.
The model file names no subsystems; reactions are grouped by the subsystem or pathway that their identifiers have in BiGG, VMH, KEGG or MetaCyc, so a group may be only a fragment of its pathway.

1. glycerol:NAD+ 2-oxidoreductase, EC 1.1.1.6
   NAD + Glycerol <-> NADH + H+ + Glycerone  (cytosol)
   Genes: SCE_RS27675

2. ATP:glycerol 3-phosphotransferase, EC 2.7.1.30
   ATP + Glycerol <-> ADP + H+ + Glycerol-3-phosphate  (cytosol)
   Genes: SCE_RS39025

3. Glycerol:NAD+ oxidoreductase, EC 1.1.1.-, 1.1.1.1, 1.1.1.21
   NAD + Glycerol <-> NADH + H+ + D-Glyceraldehyde  (cytosol)
   Genes: SCE_RS06095 and SCE_RS25145 and SCE_RS25785 and SCE_RS16655 and SCE_RS05830 and SCE_RS22060 and SCE_RS20265

4. D-Glyceraldehyde:NAD+ oxidoreductase, EC 1.2.1.3
   H2O + NAD + D-Glyceraldehyde -> NADH + 2 H+ + Glycerate  (cytosol)
   Genes: SCE_RS25695 and SCE_RS28030 and SCE_RS33205 and SCE_RS15325 and SCE_RS25690 and SCE_RS11110

Genes: SCE_RS27675, SCE_RS39025, SCE_RS06095, SCE_RS25145, SCE_RS25785, SCE_RS16655, SCE_RS05830, SCE_RS22060, SCE_RS20265, SCE_RS25695, SCE_RS28030, SCE_RS33205, SCE_RS15325, SCE_RS25690, SCE_RS11110